Halomonas_elongata_Model (EnuhBlaise/Halomonas-elongata-Genome-Scale-Model): genome-scale metabolic model of Halomonas elongata
File Halomonas_elongata_Model.xml in the GitHub repository EnuhBlaise/Halomonas-elongata-Genome-Scale-Model.
Description: This model was built with CarveMe version 1.4.1

The model has 2296 reactions, 1524 metabolites and 1235 genes. Metabolites by compartment: cytosol 953, periplasm 310, extracellular space 261.
The model file names no subsystems; reactions are grouped by the subsystem or pathway that their identifiers have in BiGG, VMH, KEGG or MetaCyc, so a group may be only a fragment of its pathway.

Subsystems (reactions, genes):
- Exchange and demand reactions: 258, 0
- Transport, Inner Membrane: 227, 177
- Glycerophospholipid metabolism: 175, 24
- Transport, Outer Membrane Porin: 175, 7
- Cofactor and Prosthetic Group Biosynthesis: 146, 143
- Cell Envelope Biosynthesis: 114, 51
- Transport: 111, 170
- Alternate Carbon Metabolism: 101, 93
- Nucleotide Salvage Pathway: 101, 64
- Membrane Lipid Metabolism: 57, 31
- Inorganic Ion Transport and Metabolism: 51, 56
- Transport, Outer Membrane: 45, 19
- Transport, extracellular: 44, 50
- Lipopolysaccharide Biosynthesis / Recycling: 39, 25
- Arginine and proline metabolism: 37, 42
- Oxidative Phosphorylation: 35, 58
- Murein Recycling: 31, 23
- PHAs Metabolism: 24, 2
- Valine, leucine, and isoleucine metabolism: 21, 23
- Aromatic Compounds Degradation, B Ketoadipate pathway: 20, 18
- Purine and Pyrimidine Biosynthesis: 20, 24
- Methionine Metabolism: 20, 17
- Tyrosine, Tryptophan, and Phenylalanine Metabolism: 19, 27
- Lysine metabolism: 16, 13
- Glycolysis / Gluconeogenesis: 16, 26
- Reactions with no subsystem: 16, 12
- Fatty acid synthesis: 15, 4
- Fatty Acid Metabolism: 15, 5
- Histidine metabolism: 14, 18
- Nitrogen metabolism: 13, 11
- Citric Acid Cycle: 13, 20
- Cysteine Metabolism: 13, 20
- Folate Metabolism: 13, 22
- Threonine and Lysine Metabolism: 13, 15
- Carbohydrates and related molecules: 12, 9
- Pentose phosphate pathway: 11, 15
- Murein Biosynthesis: 11, 9
- Glycine and Serine Metabolism: 10, 17
- Alanine and Aspartate Metabolism: 9, 13
- Membrane Metabolism: 9, 1
- 4 hydroxyphenylacetate catabolism: 8, 9
- Pyruvate metabolism: 8, 12
- Glycine, serine and threonine metabolism: 7, 6
- Valine, leucine and isoleucine degradation: 7, 5
- Anaplerotic Reactions: 7, 9
- Lipids: 6, 3
- Glutamate metabolism: 6, 11
- Tyrosine metabolism: 5, 5
- Aromatic Compound degradation: 5, 2
- Butanoate metabolism: 4, 3
- Methylglyoxal Metabolism: 4, 9
- Amino acids and related molecules: 4, 3
- NAD Metabolism: 4, 2
- Glycolysis: 3, 3
- Aromatic Acid Breakdown: 3, 5
- Fatty Acid Degradation: 3, 4
- Vitamins and Cofactor Biosynthesis: 3, 3
- Propanoate metabolism: 3, 5
- TCA cycle: 3, 4
- Amino Acid Metabolism: 3, 4
- Glycerolipid metabolism: 3, 8
- Sulfur metabolism: 3, 5
- ATP-driven transport: 3, 12
- Nucleotides: 3, 3
- Folate biosynthesis: 3, 3
- Fatty acid activation: 3, 2
- Energy Metabolism: 3, 2
- Phosphate and sulfur: 3, 1
- Central Metabolism: 3, 9
- Glyoxylate Metabolism: 3, 3
- Glyoxylate and dicarboxylate metabolism: 3, 8
- Glycine, serine, alanine, and threonine metabolism: 3, 2
- Pentose and glucuronate interconversions: 3, 2
- Redox Metabolism: 2, 5
- Alternate Carbon and Nitrogen source, Amines and Polyamines Metabolism: 2, 3
- Other Amino Acid Metabolism: 2, 1
- Transport, ABC system: 2, 11
- cyanophycin metabolism: 2, 2
- Pyrimidine catabolism: 2, 1
- Riboflavin metabolism: 2, 4
- Membrane bioenergetics: 2, 2
- Galactose metabolism: 2, 0
- Starch and sucrose metabolism: 2, 1
- Fructose and mannose metabolism: 2, 1
- Oxidoreduction of electron transfer metabolites: 2, 2
- Biomass and maintenance functions: 2, 3
- Gluconeogenesis: 2, 2
- Benzoate degradation: 1, 2
- Urea cycle and metabolism of amino groups: 1, 2
- Aminosugars metabolism: 1, 0
- Alternate Carbon, Butanediol Metabolism: 1, 1
- Purine metabolism (De novo): 1, 1
- IMP Biosynthesis: 1, 2
- Purine metabolism: 1, 2
- Other function: 1, 1
- Putative Transporters: 1, 1
- Pyrimidine metabolism: 1, 1
- Tetrahydrobiopterin: 1, 1
- Methane metabolism: 1, 5
- Iron uptake and metabolism: 1, 1
- One carbon pool by folate: 1, 1
- Glutathione metabolism: 1, 2
- Terpenoid backbone biosynthesis: 1, 2
- Fatty acid elongation: 1, 2
- Channel-type facilitator: 1, 6
- Anaplerotic Pathway: 1, 1
- Nucleotide Metabolism: 1, 1
- Polyprenyl Metabolism: 1, 1
- 1 2 Propanediol Catabolism: 1, 1
- Inositol Metabolism: 1, 1
- Wood Ljungadhl Pathway: 1, 2
- Nicotinate and nicotinamide metabolism: 1, 1
- Other: 1, 0
- Nitrite metabolism: 1, 1
- ORN transport: 1, 5
- Photorespiration/Glyoxylate Degredation: 1, 1
- Homogentisate Pathway: 1, 1
- Respiration: 1, 1
- Vitamin B6 metabolism: 1, 2
- Pyridoxine Metabolism: 1, 1
- Raffinose Metabolism: 1, 1
- Alternate Carbon source: 1, 1
- Secondary transporters: 1, 1
- SUCC transport: 1, 1
- Cofactor and Prosthetic Group Metabolism: 1, 4
- Thiamine metabolism: 1, 2
- Tryptophan metabolism: 1, 4
- Aminosugar metabolism: 1, 0
- UREA CYCLE: 1, 7
- Nucleotides and nucleic acids: 1, 4

Biomass reaction Biomass reaction: 0.000215957 10-Formyltetrahydrofolate + 0.497466 L-Alanine + 0.000215957 S-Adenosyl-L-methionine + 0.286451 L-Arginine + 0.233442 L-Asparagine + 0.233442 L-Aspartate + 52.4155 ATP + 0.00504062 Calcium + 0.00504062 Chloride + 0.000557809 Coenzyme A + 9.68419e-05 Co2+ + 0.129292 CTP + 0.000686609 Cu2+ + 0.0886878 L-Cysteine + 0.0253397 DATP + 0.0261638 DCTP + 0.0261638 DGTP + 0.0253397 DTTP + 0.000215957 Flavin adenine dinucleotide oxidized + 0.00650293 Fe2+ + 0.00756142 Fe3+ + 0.254849 L-Glutamine + 0.254849 L-Glutamate + 0.59329 Glycine + 0.208303 GTP + 47.0666 H2O + 0.0917461 L-Histidine + 0.281354 L-Isoleucine + 0.189029 Potassium + 0.436303 L-Leucine + 0.332324 L-Lysine + 0.148832 L-Methionine + 0.00840103 Magnesium + 0.000215957 5,10-Methylenetetrahydrofolate + 0.000669178 Mn2+ + 9.68419e-05 Menaquinol 8 + 0.00177318 Nicotinamide adenine dinucleotide + 0.000432883 Nicotinamide adenine dinucleotide phosphate + 0.179414 L-Phenylalanine + 0.214074 L-Proline + 0.000215957 Pyridoxal 5'-phosphate + 0.000215957 Riboflavin + 0.208977 L-Serine + 0.004201 Sulfate + 0.000215957 5,6,7,8-Tetrahydrofolate + 0.000215957 Thiamine diphosphate + 0.245675 L-Threonine + 0.0550478 L-Tryptophan + 0.133541 L-Tyrosine + 0.0968419 Undecaprenyl-diphospho-N-acetylmuramoyl-(N-acetylglucosamine)-L-ala-D-glu-meso-2,6-diaminopimeloyl-D-ala-D-ala + 0.139553 UTP + 0.409798 L-Valine + 0.000330231 Zinc => 52.2462 ADP + 52.2462 H+ + 52.242 Phosphate + 0.749462 Diphosphate